KBase model GCF_000012145.1: Inositol phosphate metabolism
Organism: Rickettsia felis Marseille-URRWFXCal2
3 reactions and 1 gene.
The model file names no subsystems; reactions are grouped by the subsystem or pathway that their identifiers have in BiGG, VMH, KEGG or MetaCyc, so a group may be only a fragment of its pathway.

reaction | equation | compartment | EC | gene rule | PMID
rxn00882_c0: 1D-myo-Inositol 4-phosphate phosphohydrolase | H2O + Inositol 4-phosphate => Phosphate + L-Inositol | cytosol | 3.1.3.25 | RF_RS05590 | -
rxn00609_c0: myo-Inositol-1-phosphate synthase | D-glucose-6-phosphate => Inositol 1-phosphate | cytosol | - | - | -
rxn00881_c0: 1D-myo-Inositol 1-phosphate phosphohydrolase | H2O + Inositol 1-phosphate => Phosphate + L-Inositol | cytosol | 3.1.3.25 | RF_RS05590 | -